One subsystem of AGORA 1.03 Methyloversatilis universalis FAM5, a genome-scale metabolic model of Methyloversatilis universalis FAM5: 14 reactions and 12 genes.

1. 3,4-Dihydroxy-2-butanone-4-phosphate synthase, EC 4.1.99.12
   D-ribulose 5-phosphate(2-) -> 3,4-dihydroxy-2-butanone 4-phosphate + Formate + H+  (cytosol)
   Genes: 1000565.3.peg.3431

2. riboflavin synthase, EC 2.5.1.78, 2.5.1.9
   4-(1-D-Ribitylamino)-5-aminouracil + 3,4-dihydroxy-2-butanone 4-phosphate -> 6,7-Dimethyl-8-(1-D-ribityl)lumazine + 2 H2O + phosphate  (cytosol)

3. riboflavin synthase, EC 2.5.1.9
   2 6,7-Dimethyl-8-(1-D-ribityl)lumazine -> 4-(1-D-Ribitylamino)-5-aminouracil + Riboflavin  (cytosol)
   Genes: 1000565.3.peg.3432

4. Riboflavin Kinase, EC 2.7.1.26
   ATP + Riboflavin -> ADP + FMN + H+  (cytosol)
   Genes: 1000565.3.peg.138

5. FMN Adenylyltransferase, EC 2.7.7.2
   ATP + FMN + H+ -> FAD + Diphosphate  (cytosol)
   Genes: 1000565.3.peg.138

6. FMN reductase, EC 1.5.1.-, 1.5.1.36, 1.5.1.39
   FMN + H+ + NADH -> Reduced FMN + NAD+  (cytosol)
   Genes: g.3.peg.3517 or g.3.peg.727

7. Ferroxidase, EC 1.16.3.1
   4 Fe2+ + 4 H+ + O2 -> 4 Fe3+ + 2 H2O  (cytosol)
   Genes: g.3.peg.1370

8. GTP cyclohydrolase II
   GTP + 3 H2O -> 2,5-Diamino-6-hydroxy-4-(5-phosphoribosylamino)-pyrimidine + Formate + 2 H+ + Diphosphate  (cytosol)
   Genes: g.3.peg.2532

9. diaminohydroxyphosphoribosylaminopyrimidine deaminase
   2,5-Diamino-6-hydroxy-4-(5-phosphoribosylamino)-pyrimidine + H2O + H+ -> 5-Amino-6-(5-phosphoribosylamino)uracil + Ammonium  (cytosol)
   Genes: (g.3.peg.1720) and (g.3.peg.1720)

10. 5-amino-6-(5-phosphoribosylamino)uracil reductase, EC 1.1.1.193
   5-Amino-6-(5-phosphoribosylamino)uracil + H+ + NADPH -> 5-Amino-6-(5-phosphoribitylamino)uracil + NADP+  (cytosol)
   Genes: 1000565.3.peg.2247

11. GTP cyclohydrolase II (25drapp), EC 3.5.4.25
   GTP + 3 H2O -> 2,5-Diamino-6-(ribosylamino)-4-(3H)-pyrimidinone 5-phosphate + Formate + 2 H+ + Diphosphate  (cytosol)
   Genes: 1000565.3.peg.3431

12. diaminohydroxyphosphoribosylaminopryrimidine deaminase (25drapp), EC 3.5.4.26
   2,5-Diamino-6-(ribosylamino)-4-(3H)-pyrimidinone 5-phosphate + H2O + H+ -> 5-Amino-6-(5-phosphoribosylamino)uracil + Ammonium  (cytosol)
   Genes: 1000565.3.peg.2247

13. GTP diphosphokinase, EC 2.7.6.5
   ATP + GTP -> AMP + Guanosine 3-diphosphate 5-triphosphate + H+  (cytosol)
   Genes: ((g.3.peg.1810)) or ((g.3.peg.794))

14. 5-Nucleotidase (dTMP), EC 3.1.3.35, 3.1.3.5, 3.1.3.89
   H2O + NMN -> phosphate + N-Ribosylnicotinamide  (cytosol)
   Genes: g.3.peg.1981

Subsystem: Vitamin B2 metabolism